(R)-cysteate degradation in an organism or community that the file does not name
Subsystem of bsubtilis (hollowjellyfish0405/GEM-Analysis-gapseq-AlphaGEM-Zebrafish), a genome-scale metabolic model of an organism or community that the file does not name. It holds 8 reactions and 6 genes.

- 2-Oxoglutarate + L-Aspartate <=> L-Glutamate + Oxaloacetate in the cytosol. L-Aspartate:2-oxoglutarate aminotransferase (EC 2.6.1.1), encoded by sp_P16524_P16524 or sp_P53001_P53001 or sp_Q795M6_Q795M6.
- 2-Oxoglutarate + L-Phenylalanine <=> L-Glutamate + Phenylpyruvate in the cytosol. L-Phenylalanine:2-oxoglutarate aminotransferase (EC 2.6.1.57), encoded by sp_O31665_O31665 or sp_P16524_P16524 or sp_P39643_P39643 or sp_P53001_P53001 or sp_Q795M6_Q795M6.
- 2-Oxoglutarate + L-Tyrosine <=> L-Glutamate + p-hydroxyphenylpyruvate in the cytosol. L-Tyrosine:2-oxoglutarate aminotransferase (EC 2.6.1.57), encoded by sp_O31665_O31665 or sp_P16524_P16524 or sp_P39643_P39643 or sp_P53001_P53001 or sp_Q795M6_Q795M6.
- 2-Oxoglutarate + L-Cysteine <=> L-Glutamate + Mercaptopyruvate in the cytosol. L-Cysteine:2-oxoglutarate aminotransferase (EC 2.6.1.1), encoded by sp_P16524_P16524 or sp_P53001_P53001 or sp_Q795M6_Q795M6.
- 2-Oxoglutarate + L-Cysteate <=> L-Glutamate + 3-Sulfopyruvate in the cytosol. L-Cysteate:2-oxoglutarate aminotransferase (EC 2.6.1.1), encoded by sp_P16524_P16524 or sp_P53001_P53001 or sp_Q795M6_Q795M6.
- 2-Oxoglutarate + 3-Sulfinoalanine <=> L-Glutamate + 3-Sulfinopyruvate in the cytosol. 3-Sulfino-L-alanine:2-oxoglutarate aminotransferase (EC 2.6.1.1), encoded by sp_P16524_P16524 or sp_P53001_P53001 or sp_Q795M6_Q795M6.
- 2-Oxoglutarate + (2S,4R)-2-amino-4-hydroxypentanedioate <=> L-Glutamate + (2R)-2-hydroxy-4-oxopentanedioate in the cytosol. L-erythro-4-Hydroxyglutamate:2-oxoglutarate aminotransferase (EC 2.6.1.1), encoded by sp_P16524_P16524 or sp_P53001_P53001 or sp_Q795M6_Q795M6.
- NAD + (2R)-3-Sulfolactate <=> H+ + NADH + 3-Sulfopyruvate in the cytosol. (R)-2-hydroxyacid:NAD+ oxidoreductase (EC 1.1.1.337), encoded by sp_O34736_O34736.

Genes: sp_P16524_P16524, sp_P53001_P53001, sp_Q795M6_Q795M6, sp_O31665_O31665, sp_P39643_P39643, sp_O34736_O34736